One subsystem of Path2Models BMID000000140655, a genome-scale metabolic model of Synechococcus sp. (strain CC9311): 11 reactions and 14 genes.
The model assigns no subsystems; reactions are grouped by the KEGG pathway of their KEGG reaction, so a group may be only a fragment of its pathway. Arrows are two-way because the pipeline did not curate directions.

1. CDP-diacylglycerol:sn-glycerol-3-phosphate 3-phosphatidyltransferase, EC 2.7.8.5
   H(+) + CMP + 3-(3-sn-phosphatidyl)-sn-glycerol 1-phosphate ⇌ a CDP-diacylglycerol + sn-glycerol 3-phosphate(2-)  (intracellular)
   Genes: sync_1725 or MetaCyc_GIVP_1725_MONOMER

2. CTP:phosphatidate cytidyltransferase, EC 2.7.7.41
   H(+) + diphosphate(3-) + a CDP-diacylglycerol ⇌ H(+) + a 1,2-diacylglycerol-3-phosphate + CTP(3-)  (intracellular)
   Genes: sync_1023 or MetaCyc_GIVP_2909_MONOMER or MetaCyc_GIVP_1023_MONOMER

3. acyl-CoA:1-acyl-sn-glycerol-3-phosphate 2-O-acyltransferase, EC 2.3.1.51
   a 1,2-diacylglycerol-3-phosphate + CoA ⇌ 1-acyl-sn-glycerol 3-phosphate + acyl-CoA  (intracellular)
   Genes: sync_2601 or MetaCyc_GIVP_2601_MONOMER

4. acyl-CoA:sn-glycerol-3-phosphate 1-O-acyltransferase, EC 2.3.1.15
   CoA + 1-acyl-sn-glycerol 3-phosphate ⇌ acyl-CoA + sn-glycerol 3-phosphate(2-)  (intracellular)
   Genes: sync_2199 or sync_2598 or MetaCyc_GIVP_2598_MONOMER

5. sn-Glycerol-3-phosphate:(acceptor) 2-oxidoreductase, EC 1.1.5.3, 1.1.99.5
   H(+) + sn-glycerol 3-phosphate(2-) + FAD ⇌ H(+) + FADH2 + glycerone phosphate  (intracellular)
   Genes: sync_0568

6. sn-Glycerol-3-phosphate:NADP+ 2-oxidoreductase, EC 1.1.1.261, 1.1.1.94
   H(+) + NADPH + glycerone phosphate ⇌ NADP(+) + sn-glycerol 3-phosphate(2-)  (intracellular)

7. Phosphatidylglycerophosphate phosphohydrolase, EC 3.1.3.27
   H2O + 3-(3-sn-phosphatidyl)-sn-glycerol 1-phosphate ⇌ sn-glycerol 3-phosphate(2-) + phosphate  (intracellular)

8. ATP:1,2-diacylglycerol 3-phosphotransferase, EC 2.7.1.107
   H(+) + a 1,2-diacylglycerol-3-phosphate + ADP ⇌ ATP + 1,2-diacyl-sn-glycerol  (intracellular)
   Genes: sync_2662 or MetaCyc_GIVP_2663_MONOMER

9. 1,2-diacyl-sn-glycerol 3-phosphate phosphohydrolase, EC 3.1.3.4, 3.1.3.81
   1,2-diacyl-sn-glycerol + phosphate ⇌ a 1,2-diacylglycerol-3-phosphate + H2O  (intracellular)
   Genes: sync_2662

10. CTP:1,2-diacyl-sn-glycerol 3-phosphotransferase, EC 2.7.1.174
   H(+) + a 1,2-diacylglycerol-3-phosphate + CDP ⇌ 1,2-diacyl-sn-glycerol + CTP(3-)  (intracellular)
   Genes: sync_2662

11. Geranylgeranyl diphosphate:sn-glyceryl phosphate geranylgeranyltransferase, EC 2.5.1.41
   diphosphate(3-) + sn-3-O-(geranylgeranyl)glycerol 1-phosphate(2-) ⇌ sn-glycerol 1-phosphate(2-) + Geranylgeranyl diphosphate  (intracellular)
   Genes: MetaCyc_GIVP_2142_MONOMER

Subsystem: Glycerophospholipid metabolism